Fructose and mannose metabolism in Streptococcus agalactiae MRI Z1 198
Subsystem of AGORA2 Streptococcus agalactiae MRI Z1 198, a genome-scale metabolic model of Streptococcus agalactiae MRI Z1 198, version 2.01. It holds 17 reactions and 28 genes.

1. ATP:erythritol 4-phosphotransferase
   ATP + Erythritol <=> ADP + D-Erythritol 4-phosphate  (cytosol)
   Genes: glpK [WP_000093527.1] or SAG0111_RS117120

2. Fructose-2, 6-Bisphosphate 2-Phosphatase, EC 3.1.3.46
   beta-D-fructofuranose 2,6-bisphosphate(4-) + H2O => D-Fructose 6-phosphate + phosphate  (cytosol)
   Genes: SAG0111_RS111220
   KEGG R02731; MetaNetX MNXR99466

3. ADP:D-fructose-6-phosphate 1-phosphotransferase
   ADP + D-Fructose 6-phosphate <=> AMP + D-Fructose 1,6-bisphosphate + H+  (cytosol)
   Genes: SAG0111_RS114285 or WP_000065857.1

4. ITP:D-fructose-6-phosphate 1-phosphotransferase
   D-Fructose 6-phosphate + ITP(3-) <=> D-Fructose 1,6-bisphosphate + H+ + IDP(3-)  (cytosol)
   Genes: SAG0111_RS113435

5. D-Fructose-6-phosphate D-erythrose-4-phosphate-lyase, EC 4.1.2.22
   D-Fructose 6-phosphate + phosphate => Acetyl phosphate + D-Erythrose 4-phosphate + H2O  (cytosol)
   Genes: SAG0111_RS113300
   MetaNetX MNXR84793

6. Mannose-6-Phosphate Isomerase, EC 5.3.1.8
   D-Mannose 6-phosphate <=> D-Fructose 6-phosphate  (cytosol)
   Genes: SAG0111_RS112545 or WP_001294263.1 or SAG0111_RS112715
   KEGG R01819; MetaNetX MNXR101382

7. UTP:D-Fructose-6-Phosphate 1-Phosphotransferase
   D-Fructose 6-phosphate + UTP => D-Fructose 1,6-bisphosphate + H+ + UDP  (cytosol)
   Genes: SAG0111_RS113435
   MetaNetX MNXR105312

8. Fucokinase, EC 2.7.1.52
   ATP + L-fucose => ADP + L-Fucose 1-phosphate + H+  (cytosol)
   Genes: SAG0111_RS111290 or WP_000640758.1
   MetaNetX MNXR99595

9. Alpha-galactosidase (EC 3.2.1.22)
   H2O + mannotriose (beta-1,4) <=> D-Galactose + Melibiose  (cytosol)
   Genes: WP_001122132.1 or SAG0111_RS120135
   MetaNetX MNXR79744

10. Rhamnulose-1-phosphate aldolase, EC 4.1.2.19
   L-Rhamnulose 1-phosphate <=> Dihydroxyacetone phosphate + (S)-lactaldehyde  (cytosol)
   Genes: (SAG0111_RS120095 or WP_000221976.1) or SAG0111_RS113300
   MetaNetX MNXR84117

11. D-Fructose 1-Phosphate D-Glyceraldehyde-3-Phosphate-Lyase, EC 4.1.2.13
   D-Fructose 1-phosphate <=> Dihydroxyacetone phosphate + D-Glyceraldehyde  (cytosol)
   Genes: SAG0111_RS114245
   Rhea 30854; KEGG R02568; MetaNetX MNXR99460

12. Triokinase, EC 2.7.1.28
   ATP + D-Glyceraldehyde => ADP + Glyceraldehyde 3-phosphate + H+  (cytosol)
   Genes: WP_000869908.1 or SAG0111_RS116545 or SAG0111_RS115455 or SAG0111_RS0110665
   KEGG R01059; MetaNetX MNXR104940

13. salicylaldehyde:NAD+ oxidoreductase
   H2O + NAD+ + Salicylaldehyde <=> 2 H+ + NADH + Salicylic acid, o-Hydroxybenzoic acid  (cytosol)
   Genes: SAG0111_RS116640 or WP_000542450.1

14. xylose isomerase, EC 5.3.1.5
   D-glucose <=> D-Fructose  (cytosol)
   Genes: SAG0111_RS119675 or QOR44_RS02235 [WP_000148892.1]
   MetaNetX MNXR93649

15. Hexokinase (D-Fructose:ATP), EC 2.7.1.1, 2.7.1.4
   ATP + D-Fructose => ADP + D-Fructose 6-phosphate + H+  (cytosol)
   Genes: WP_000164273.1 or SAG0111_RS112720
   KEGG R00867; MetaNetX MNXR100614

16. Ketohexokinase, EC 2.7.1.3
   ATP + D-Fructose => ADP + D-Fructose 1-phosphate + H+  (cytosol)
   Genes: SAG0111_RS116075
   Rhea 18148; KEGG R00866; MetaNetX MNXR100936

17. UTP:D-Tagatose 6-phosphate 1-phosphotransferase
   D-Tagatose 6-phosphate + UTP <=> H+ + D-Tagatose 1,6-biphosphate + UDP  (cytosol)
   Genes: SAG0111_RS113435

Genes: SAG0111_RS114285, WP_000065857.1, glpK, SAG0111_RS117120, SAG0111_RS113300, SAG0111_RS114245, SAG0111_RS111220, SAG0111_RS111290, WP_000640758.1, WP_000164273.1, SAG0111_RS112720, SAG0111_RS113435, SAG0111_RS116075, SAG0111_RS112545, WP_001294263.1, SAG0111_RS112715, WP_001122132.1, SAG0111_RS120135, SAG0111_RS120095, WP_000221976.1, SAG0111_RS116640, WP_000542450.1, WP_000869908.1, SAG0111_RS116545, SAG0111_RS115455, SAG0111_RS0110665, SAG0111_RS119675, QOR44_RS02235